Pyruvate metabolism in Francisella tularensis subsp. tularensis
Subsystem of 119856.8 (emmamglass/Bacterial_Pathogens_GENRE_Database), a genome-scale metabolic model of Francisella tularensis subsp. tularensis. It holds 10 reactions and 14 genes.
The model file names no subsystems; reactions are grouped by the subsystem or pathway that their identifiers have in BiGG, VMH, KEGG or MetaCyc, so a group may be only a fragment of its pathway.
Gene identifiers with a prefix, such as srg:XF24_00487, appear to be sequence matches in KEGG and can belong to other species.

1. Glyoxalase Ii, EC 3.1.2.6
   (R)-S-Lactoylglutathione + H2O <=> GSH + H+ + D-Lactate  (cytosol)
   Genes: srg:XF24_00487 or ftd:AS84_1140

2. (R)-S-Lactoylglutathione methylglyoxal-lyase (isomerizing), EC 4.4.1.5
   (R)-S-Lactoylglutathione <=> GSH + 2-Oxopropanal  (cytosol)
   Genes: ftn:FTN_1231 or cpor:BED41_12395

3. (R)-Lactate Hydro-Lyase, EC 4.2.1.130
   2-Oxopropanal + H2O => H+ + D-Lactate  (cytosol)
   Genes: amyc:CU254_23335

4. D-Lactate Dehydrogenase, EC 1.1.1.28
   D-Lactate + NAD <=> NADH + Pyruvate + H+  (cytosol)
   Genes: ftd:AS84_727

5. L-Lactate Dehydrogenase (Ferricytochrome), EC 1.1.2.3
   2 Cytochrome c3+ + L-Lactate <=> 2 Cytochrome c2+ + Pyruvate + 2 H+  (cytosol)
   Genes: fty:CH70_955 or fty:CH70_1871

6. NTP:pyruvate O2-phosphotransferase, EC 2.7.1.40
   NTP + Pyruvate <=> NDP + Phosphoenolpyruvate + H+  (cytosol)
   Genes: ftu:FTT_1366c

7. 'malic' enzyme, EC 1.1.1.38, 1.1.1.39
   NAD + L-Malate <=> NADH + CO2 + Pyruvate  (cytosol)
   Genes: fty:CH70_1634 or cyi:CBM981_0512

8. Ppdk, EC 2.7.9.1
   ATP + Phosphate + Pyruvate => PPi + AMP + Phosphoenolpyruvate + 2 H+  (cytosol)
   Genes: ftd:AS84_651

9. ATP:acetate adenylyltransferase, EC 6.2.1.1
   ATP + Acetate => Acetyl adenylate + PPi  (cytosol)
   Genes: ftn:FTN_0730 or tts:Ththe16_1264

10. Acetyl Adenylate:Coa Acetyltransferase, EC 6.2.1.1
   CoA + Acetyl adenylate <=> AMP + Acetyl-CoA + H+  (cytosol)
   Genes: ftn:FTN_0730 or tts:Ththe16_1264